A KEGG organism pathway
Organism: Rhizobium sp. Y9 (Prokaryotes > Bacteria > Alphaproteobacteria > Rhizobium)
The steps and any description are KEGG's general ones. This genome's genes are matched to them by orthology.
Only part of this genome's gene assignments is listed here. (part 2 of 8)

Reaction sequence 11:
(1) 2-Oxoglutarate + Enzyme N6-(lipoyl)lysine => [Dihydrolipoyllysine-residue succinyltransferase] S-succinyldihydrolipoyllysine. 2-Oxoglutarate + Thiamin diphosphate <=> 3-Carboxy-1-hydroxypropyl-ThPP + CO2 (R00621, EC 1.2.4.2). Catalysed by 2-oxoglutarate dehydrogenase E1 component: BLX90_10660. Then: 3-Carboxy-1-hydroxypropyl-ThPP + Enzyme N6-(lipoyl)lysine <=> [Dihydrolipoyllysine-residue succinyltransferase] S-succinyldihydrolipoyllysine + Thiamin diphosphate (R03316, EC 1.2.4.2). Catalysed by 2-oxoglutarate dehydrogenase E1 component: BLX90_10660. Alternatively: 2-Oxoglutarate + Enzyme N6-(lipoyl)lysine <=> [Dihydrolipoyllysine-residue succinyltransferase] S-succinyldihydrolipoyllysine + CO2 (R01700, EC 1.2.4.2). Catalysed by 2-oxoglutarate dehydrogenase E1 component: BLX90_10660.
(2) [Dihydrolipoyllysine-residue succinyltransferase] S-succinyldihydrolipoyllysine => Succinyl-CoA + Enzyme N6-(dihydrolipoyl)lysine. Succinyl-CoA + Enzyme N6-(dihydrolipoyl)lysine <=> CoA + [Dihydrolipoyllysine-residue succinyltransferase] S-succinyldihydrolipoyllysine (R02570, EC 2.3.1.61). Catalysed by 2-oxoglutarate dehydrogenase E2 component (dihydrolipoamide succinyltransferase): BLX90_10655.
(3) Enzyme N6-(dihydrolipoyl)lysine <=> Enzyme N6-(lipoyl)lysine. Enzyme N6-(dihydrolipoyl)lysine + NAD+ <=> Enzyme N6-(lipoyl)lysine + NADH + H+ (R07618, EC 1.8.1.4). Catalysed by dihydrolipoyl dehydrogenase: BLX90_05165, BLX90_10640.
(4) Succinyl-CoA <=> Succinate. ATP + Succinate + CoA <=> ADP + Orthophosphate + Succinyl-CoA (R00405, EC 6.2.1.5). Catalysed by succinyl-CoA synthetase alpha subunit: BLX90_10665; succinyl-CoA synthetase beta subunit: BLX90_10670. Alternatively: Succinyl-CoA + Acetate <=> Acetyl-CoA + Succinate (R10343, EC 2.8.3.18). Catalysed by succinyl-CoA:acetate CoA-transferase: BLX90_00355.
(5) Succinate <=> Fumarate. Quinone + Succinate <=> Hydroquinone + Fumarate (R02164, EC 1.3.5.1). Catalysed by succinate dehydrogenase flavoprotein subunit: BLX90_10695; succinate dehydrogenase iron-sulfur subunit: BLX90_10690; succinate dehydrogenase membrane anchor subunit: BLX90_10700.
(6) Fumarate <=> (S)-Malate. (S)-Malate <=> Fumarate + H2O (R01082, EC 4.2.1.2). Catalysed by fumarate hydratase, class II: BLX90_05970.
(7) (S)-Malate <=> Oxaloacetate. (S)-Malate + NAD+ <=> Oxaloacetate + NADH + H+ (R00342, EC 1.1.1.37). Catalysed by malate dehydrogenase: BLX90_10675. Alternatively: (S)-Malate + Quinone <=> Oxaloacetate + Hydroquinone (R00361, EC 1.1.5.4). Catalysed by malate dehydrogenase (quinone): BLX90_02345.

Reaction sequence 12:
(1) D-Fructose 6-phosphate <=> D-Glucosamine 6-phosphate. L-Glutamine + D-Fructose 6-phosphate <=> L-Glutamate + D-Glucosamine 6-phosphate (R00768, EC 2.6.1.16). Catalysed by glutamine---fructose-6-phosphate transaminase (isomerizing): BLX90_06765, BLX90_10520.
(2) D-Glucosamine 6-phosphate <=> alpha-D-Glucosamine 1-phosphate. alpha-D-Glucosamine 1-phosphate <=> D-Glucosamine 6-phosphate (R02060, EC 5.4.2.10). Catalysed by phosphoglucosamine mutase: BLX90_16475.
(3) alpha-D-Glucosamine 1-phosphate <=> N-Acetyl-alpha-D-glucosamine 1-phosphate. Acetyl-CoA + alpha-D-Glucosamine 1-phosphate <=> CoA + N-Acetyl-alpha-D-glucosamine 1-phosphate (R05332, EC 2.3.1.157). Catalysed by bifunctional UDP-N-acetylglucosamine pyrophosphorylase / glucosamine-1-phosphate N-acetyltransferase: BLX90_06770.
(4) N-Acetyl-alpha-D-glucosamine 1-phosphate <=> UDP-N-acetyl-alpha-D-glucosamine. UTP + N-Acetyl-alpha-D-glucosamine 1-phosphate <=> Diphosphate + UDP-N-acetyl-alpha-D-glucosamine (R00416, EC 2.7.7.23). Catalysed by bifunctional UDP-N-acetylglucosamine pyrophosphorylase / glucosamine-1-phosphate N-acetyltransferase: BLX90_06770.
(5) UDP-N-acetyl-alpha-D-glucosamine <=> UDP-N-acetyl-3-(1-carboxyvinyl)-D-glucosamine. Phosphoenolpyruvate + UDP-N-acetyl-alpha-D-glucosamine <=> UDP-N-acetyl-3-(1-carboxyvinyl)-D-glucosamine + Orthophosphate (R00660, EC 2.5.1.7). Catalysed by UDP-N-acetylglucosamine 1-carboxyvinyltransferase: BLX90_00940.
(6) UDP-N-acetyl-3-(1-carboxyvinyl)-D-glucosamine <=> UDP-N-acetylmuramate. UDP-N-acetylmuramate + NAD+ <=> UDP-N-acetyl-3-(1-carboxyvinyl)-D-glucosamine + NADH + H+ (R03191, EC 1.3.1.98). Catalysed by UDP-N-acetylmuramate dehydrogenase: BLX90_08060. Alternatively: UDP-N-acetylmuramate + NADP+ <=> UDP-N-acetyl-3-(1-carboxyvinyl)-D-glucosamine + NADPH + H+ (R03192, EC 1.3.1.98). Catalysed by UDP-N-acetylmuramate dehydrogenase: BLX90_08060.

Reaction sequence 13:
(1) Chorismate <=> Anthranilate. Chorismate + Ammonia <=> Anthranilate + Pyruvate + H2O (R00985, EC 4.1.3.27). Catalysed by anthranilate synthase: BLX90_08990. Alternatively: Chorismate + L-Glutamine <=> Anthranilate + Pyruvate + L-Glutamate (R00986, EC 4.1.3.27). Catalysed by anthranilate synthase: BLX90_08990.
(2) Anthranilate <=> N-(5-Phospho-D-ribosyl)anthranilate. N-(5-Phospho-D-ribosyl)anthranilate + Diphosphate <=> Anthranilate + 5-Phospho-alpha-D-ribose 1-diphosphate (R01073, EC 2.4.2.18). Catalysed by anthranilate phosphoribosyltransferase: BLX90_06270.
(3) N-(5-Phospho-D-ribosyl)anthranilate <=> 1-(2-Carboxyphenylamino)-1-deoxy-D-ribulose 5-phosphate (R03509, EC 5.3.1.24). Catalysed by phosphoribosylanthranilate isomerase: BLX90_11720.
(4) 1-(2-Carboxyphenylamino)-1-deoxy-D-ribulose 5-phosphate <=> Indoleglycerol phosphate. 1-(2-Carboxyphenylamino)-1-deoxy-D-ribulose 5-phosphate <=> Indoleglycerol phosphate + CO2 + H2O (R03508, EC 4.1.1.48). Catalysed by indole-3-glycerol phosphate synthase: BLX90_06275.
(5) Indoleglycerol phosphate <=> L-Tryptophan. L-Serine + Indoleglycerol phosphate <=> L-Tryptophan + D-Glyceraldehyde 3-phosphate + H2O (R02722, EC 4.2.1.20). Catalysed by tryptophan synthase alpha chain: BLX90_11730; tryptophan synthase beta chain: BLX90_11725.

Reaction sequence 14:
(1) L-Glutamate <=> N-Acetyl-L-glutamate. Acetyl-CoA + L-Glutamate <=> CoA + N-Acetyl-L-glutamate (R00259, EC 2.3.1.1). Catalysed by glutamate N-acetyltransferase / amino-acid N-acetyltransferase: BLX90_15865.
(2) N-Acetyl-L-glutamate <=> N-Acetyl-L-glutamate 5-phosphate. ATP + N-Acetyl-L-glutamate <=> ADP + N-Acetyl-L-glutamate 5-phosphate (R02649, EC 2.7.2.8). Catalysed by acetylglutamate kinase: BLX90_00280.
(3) N-Acetyl-L-glutamate 5-phosphate <=> N-Acetyl-L-glutamate 5-semialdehyde. N-Acetyl-L-glutamate 5-semialdehyde + Orthophosphate + NADP+ <=> N-Acetyl-L-glutamate 5-phosphate + NADPH + H+ (R03443, EC 1.2.1.38). Catalysed by N-acetyl-gamma-glutamyl-phosphate reductase: BLX90_04420.
(4) N-Acetyl-L-glutamate 5-semialdehyde <=> N-Acetylornithine. N-Acetylornithine + 2-Oxoglutarate <=> N-Acetyl-L-glutamate 5-semialdehyde + L-Glutamate (R02283, EC 2.6.1.11). Catalysed by acetylornithine/N-succinyldiaminopimelate aminotransferase: BLX90_00510.
(5) N-Acetylornithine <=> L-Ornithine. N-Acetylornithine + H2O <=> Acetate + L-Ornithine (R00669, EC 3.5.1.16). Catalysed by acetylornithine deacetylase: BLX90_20115. Alternatively: N-Acetylornithine + L-Glutamate <=> L-Ornithine + N-Acetyl-L-glutamate (R02282, EC 2.3.1.35). Catalysed by glutamate N-acetyltransferase / amino-acid N-acetyltransferase: BLX90_15865.

Reaction sequence 15:
(1) Acetyl-CoA + Oxaloacetate <=> Citrate. Reaction R00351 (BLX90_05090), as in step 1 of reaction sequence 10.
(2) Citrate <=> cis-Aconitate. Reaction R01325 (BLX90_13610, BLX90_10910, BLX90_23230), as in step 2 of reaction sequence 10.
(3) cis-Aconitate <=> Isocitrate. Reaction R01900 (BLX90_13610, BLX90_10910, BLX90_23230), as in step 2 of reaction sequence 10.
(4) Isocitrate <=> Glyoxylate. Isocitrate <=> Succinate + Glyoxylate (R00479, EC 4.1.3.1). Catalysed by isocitrate/methylisocitrate lyase: BLX90_01325.
(5) Acetyl-CoA + Glyoxylate <=> (S)-Malate. (S)-Malate + CoA <=> Acetyl-CoA + H2O + Glyoxylate (R00472, EC 2.3.3.9). Catalysed by malate synthase: BLX90_11870.
(6) (S)-Malate <=> Oxaloacetate. Reaction R00342 (BLX90_10675), as in step 7 of reaction sequence 11.

Reaction sequence 16:
(1) Glycerone phosphate <=> D-Glyceraldehyde 3-phosphate. D-Glyceraldehyde 3-phosphate <=> Glycerone phosphate (R01015, EC 5.3.1.1). Catalysed by triosephosphate isomerase (TIM): BLX90_05985.
(2) D-Glyceraldehyde 3-phosphate <=> 3-Phospho-D-glyceroyl phosphate. D-Glyceraldehyde 3-phosphate + Orthophosphate + NAD+ <=> 3-Phospho-D-glyceroyl phosphate + NADH + H+ (R01061, EC 1.2.1.12). Catalysed by glyceraldehyde 3-phosphate dehydrogenase (phosphorylating): BLX90_16615.
(3) 3-Phospho-D-glyceroyl phosphate <=> 3-Phospho-D-glycerate. ATP + 3-Phospho-D-glycerate <=> ADP + 3-Phospho-D-glyceroyl phosphate (R01512, EC 2.7.2.3). Catalysed by phosphoglycerate kinase: BLX90_16625.
(4) 3-Phospho-D-glycerate <=> 2-Phospho-D-glycerate. 2-Phospho-D-glycerate <=> 3-Phospho-D-glycerate (R01518, EC 5.4.2.11, 5.4.2.12). Catalysed by 2,3-bisphosphoglycerate-independent phosphoglycerate mutase: BLX90_15645; 2,3-bisphosphoglycerate-dependent phosphoglycerate mutase: BLX90_09255.
(5) 2-Phospho-D-glycerate <=> Phosphoenolpyruvate. 2-Phospho-D-glycerate <=> Phosphoenolpyruvate + H2O (R00658, EC 4.2.1.11). Catalysed by enolase 1/2/3: BLX90_05135.
(6) Phosphoenolpyruvate <=> Pyruvate. ATP + Pyruvate <=> ADP + Phosphoenolpyruvate (R00200, EC 2.7.1.40). Catalysed by pyruvate kinase: BLX90_16745.

Reaction sequence 17:
(1) L-Aspartate <=> Iminoaspartate. L-Aspartate + Oxygen <=> Iminoaspartate + Hydrogen peroxide (R00481, EC 1.4.3.16). Catalysed by L-aspartate oxidase: BLX90_19180.
(2) Iminoaspartate <=> Quinolinate. Quinolinate + 2 H2O + Orthophosphate <=> Iminoaspartate + Glycerone phosphate (R04292, EC 2.5.1.72). Catalysed by quinolinate synthase: BLX90_19185.
(3) Quinolinate <=> Nicotinate D-ribonucleotide. Nicotinate D-ribonucleotide + Diphosphate + CO2 <=> Quinolinate + 5-Phospho-alpha-D-ribose 1-diphosphate (R03348, EC 2.4.2.19). Catalysed by nicotinate-nucleotide pyrophosphorylase (carboxylating): BLX90_19175.
(4) Nicotinate D-ribonucleotide <=> Deamino-NAD+. ATP + Nicotinate D-ribonucleotide <=> Diphosphate + Deamino-NAD+ (R03005, EC 2.7.7.18). Catalysed by nicotinate-nucleotide adenylyltransferase: BLX90_11355.
(5) Deamino-NAD+ <=> NAD+. ATP + Deamino-NAD+ + Ammonia <=> AMP + Diphosphate + NAD+ (R00189, EC 6.3.1.5). Catalysed by NAD+ synthase: BLX90_06135. Alternatively: ATP + Deamino-NAD+ + L-Glutamine + H2O <=> AMP + Diphosphate + NAD+ + L-Glutamate (R00257, EC 6.3.5.1). Catalysed by NAD+ synthase (glutamine-hydrolysing): BLX90_23575.

Reaction sequence 18:
(1) L-Aspartate <=> 4-Phospho-L-aspartate. Reaction R00480 (BLX90_19535), as in step 1 of reaction sequence 6.
(2) 4-Phospho-L-aspartate <=> L-Aspartate 4-semialdehyde. Reaction R02291 (BLX90_09930), as in step 2 of reaction sequence 6.
(3) L-Aspartate 4-semialdehyde <=> L-Homoserine. L-Homoserine + NAD+ <=> L-Aspartate 4-semialdehyde + NADH + H+ (R01773, EC 1.1.1.3). Catalysed by homoserine dehydrogenase: BLX90_05830. Alternatively: L-Homoserine + NADP+ <=> L-Aspartate 4-semialdehyde + NADPH + H+ (R01775, EC 1.1.1.3). Catalysed by homoserine dehydrogenase: BLX90_05830.
(4) L-Homoserine <=> O-Phospho-L-homoserine. ATP + L-Homoserine <=> ADP + O-Phospho-L-homoserine (R01771, EC 2.7.1.39). Catalysed by homoserine kinase type II: BLX90_02155.
(5) O-Phospho-L-homoserine <=> L-Threonine. O-Phospho-L-homoserine + H2O <=> L-Threonine + Orthophosphate (R01466, EC 4.2.3.1). Catalysed by threonine synthase: BLX90_02215.

Reaction sequence 19:
(1) D-Glucose 1-phosphate <=> ADP-glucose. ATP + D-Glucose 1-phosphate <=> Diphosphate + ADP-glucose (R00948, EC 2.7.7.27). Catalysed by glucose-1-phosphate adenylyltransferase: BLX90_19080.
(2) ADP-glucose <=> Amylose. ADP-glucose + Amylose <=> ADP + Amylose (R02421, EC 2.4.1.21). Catalysed by starch synthase: BLX90_19075, BLX90_22190.
(3) Amylose <=> Starch (R02110, EC 2.4.1.18). Catalysed by 1,4-alpha-glucan branching enzyme: BLX90_19085, BLX90_22180.
(4) Starch <=> Maltodextrin. Starch + n H2O <=> (n+1) Maltodextrin (R11261, EC 3.2.1.68). Catalysed by isoamylase: BLX90_19785.
(5) Maltodextrin <=> 1-alpha-D-[(1->4)-alpha-D-Glucosyl](n-1)-alpha-D-glucopyranoside (R01824, EC 5.4.99.15). Catalysed by (1->4)-alpha-D-glucan 1-alpha-D-glucosylmutase: BLX90_23615.
(6) 1-alpha-D-[(1->4)-alpha-D-Glucosyl](n-1)-alpha-D-glucopyranoside <=> alpha,alpha-Trehalose. 1-alpha-D-[(1->4)-alpha-D-Glucosyl](n-1)-alpha-D-glucopyranoside + H2O <=> alpha,alpha-Trehalose + Maltodextrin (R11256, EC 3.2.1.141). Catalysed by maltooligosyltrehalose trehalohydrolase: BLX90_23620.

Reaction sequence 20:
(1) UDP <=> dUDP. Reaction R02018 (BLX90_06475, BLX90_11970, BLX90_11975), as in step 7 of reaction sequence 7.
(2) dUDP <=> dUTP. Reaction R02331 (BLX90_03865), as in step 8 of reaction sequence 7.
(3) dUTP <=> dUMP. dUTP + H2O <=> dUMP + Diphosphate (R02100, EC 3.6.1.23). Catalysed by dUTP diphosphatase: BLX90_13110.
(4) dUMP <=> dTMP. dUMP + 5,10-Methylenetetrahydrofolate <=> Dihydrofolate + dTMP (R02101, EC 2.1.1.45). Catalysed by thymidylate synthase: BLX90_07860.
(5) dTMP <=> dTDP. ATP + dTMP <=> ADP + dTDP (R02094, EC 2.7.4.9). Catalysed by dTMP kinase: BLX90_05425.
(6) dTDP <=> dTTP. ATP + dTDP <=> ADP + dTTP (R02093, EC 2.7.4.6). Catalysed by nucleoside-diphosphate kinase: BLX90_03865.

Reaction sequence 21:
(1) Betaine <=> N,N-Dimethylglycine. Betaine + NADH + H+ + Oxygen <=> N,N-Dimethylglycine + NAD+ + Formaldehyde + H2O (R13016, EC 1.14.13.251). Catalysed by glycine betaine monooxygenase A: BLX90_01920; glycine betaine monooxygenase B: BLX90_01925.
(2) N,N-Dimethylglycine <=> Sarcosine. N,N-Dimethylglycine + Tetrahydrofolate + Electron-transferring flavoprotein <=> Sarcosine + 5,10-Methylenetetrahydrofolate + Reduced electron-transferring flavoprotein (R01565, EC 1.5.8.4). Catalysed by dimethylglycine dehydrogenase: BLX90_06025.
(3) Sarcosine <=> Glycine. Sarcosine + H2O + Oxygen <=> Glycine + Formaldehyde + Hydrogen peroxide (R00610, EC 1.5.3.1). Catalysed by sarcosine oxidase, subunit alpha: BLX90_15230, BLX90_19045; sarcosine oxidase, subunit beta: BLX90_15240, BLX90_19030; sarcosine oxidase, subunit delta: BLX90_15235, BLX90_19040; sarcosine oxidase, subunit gamma: BLX90_15225, BLX90_19050. Alternatively: Sarcosine + Tetrahydrofolate + Oxygen <=> Glycine + 5,10-Methylenetetrahydrofolate + Hydrogen peroxide (R12967, EC 1.5.3.24). Catalysed by sarcosine oxidase, subunit alpha: BLX90_15230, BLX90_19045; sarcosine oxidase, subunit beta: BLX90_15240, BLX90_19030; sarcosine oxidase, subunit delta: BLX90_15235, BLX90_19040; sarcosine oxidase, subunit gamma: BLX90_15225, BLX90_19050.
(4) Glycine <=> L-Serine. 5,10-Methylenetetrahydrofolate + Glycine + H2O <=> Tetrahydrofolate + L-Serine (R00945, EC 2.1.2.1). Catalysed by glycine hydroxymethyltransferase: glyA (BLX90_04090).
(5) L-Serine <=> Pyruvate. L-Serine <=> Pyruvate + Ammonia (R00220, EC 4.3.1.17, 4.3.1.19). Catalysed by L-serine dehydratase: BLX90_06630; threonine dehydratase: BLX90_04230, BLX90_11140, BLX90_18570.

Reaction sequence 22 (genes listed for only part of it):
(1) AMP <=> IMP. Reaction R00181.
(2) IMP <=> Inosine. IMP + H2O <=> Inosine + Orthophosphate (R01126, EC 3.1.3.5). Catalysed by 5'/3'-nucleotidase: BLX90_06345; 5'-nucleotidase / UDP-sugar diphosphatase: BLX90_16785.
(3) From the substrate of step 1: AMP <=> Adenosine. AMP + H2O <=> Adenosine + Orthophosphate (R00183, EC 3.1.3.5). Catalysed by 5'/3'-nucleotidase: BLX90_06345; 5'-nucleotidase / UDP-sugar diphosphatase: BLX90_16785.
(4) Adenosine <=> Inosine. Adenosine + H2O <=> Inosine + Ammonia (R01560, EC 3.5.4.4). Catalysed by adenosine deaminase: BLX90_12280; purine-nucleoside/S-methyl-5'-thioadenosine phosphorylase / adenosine deaminase: BLX90_08605.
(5) Inosine <=> Hypoxanthine. Inosine + Orthophosphate <=> Hypoxanthine + alpha-D-Ribose 1-phosphate (R01863, EC 2.4.2.1). Catalysed by purine-nucleoside phosphorylase: BLX90_12255; purine-nucleoside/S-methyl-5'-thioadenosine phosphorylase / adenosine deaminase: BLX90_08605.
(6) Hypoxanthine <=> Xanthine. Hypoxanthine + NAD+ + H2O <=> Xanthine + NADH + H+ (R01768, EC 1.17.1.4). Catalysed by xanthine dehydrogenase YagR molybdenum-binding subunit: BLX90_17190, BLX90_17785; xanthine dehydrogenase YagS FAD-binding subunit: BLX90_17185, BLX90_17790; xanthine dehydrogenase small subunit: BLX90_09085; xanthine dehydrogenase large subunit: BLX90_09090.
(7) Xanthine <=> Urate. Xanthine + NAD+ + H2O <=> Urate + NADH + H+ (R02103, EC 1.17.1.4). Catalysed by xanthine dehydrogenase YagR molybdenum-binding subunit: BLX90_17190, BLX90_17785; xanthine dehydrogenase YagS FAD-binding subunit: BLX90_17185, BLX90_17790; xanthine dehydrogenase small subunit: BLX90_09085; xanthine dehydrogenase large subunit: BLX90_09090.

Reaction sequence 23:
(1) IMP <=> Xanthosine 5'-phosphate. IMP + NAD+ + H2O <=> Xanthosine 5'-phosphate + NADH + H+ (R01130, EC 1.1.1.205). Catalysed by IMP dehydrogenase: BLX90_01390.
(2) Xanthosine 5'-phosphate <=> GMP. ATP + Xanthosine 5'-phosphate + Ammonia <=> AMP + Diphosphate + GMP (R01230, EC 6.3.5.2). Catalysed by GMP synthase (glutamine-hydrolysing): BLX90_10765, BLX90_12950. Alternatively: ATP + Xanthosine 5'-phosphate + L-Glutamine + H2O <=> AMP + Diphosphate + GMP + L-Glutamate (R01231, EC 6.3.5.2). Catalysed by GMP synthase (glutamine-hydrolysing): BLX90_10765, BLX90_12950.
(3) GMP <=> GDP. ATP + GMP <=> ADP + GDP (R00332, EC 2.7.4.8). Catalysed by guanylate kinase: BLX90_03765.
(4) GDP <=> GTP. ATP + GDP <=> ADP + GTP (R00330, EC 2.7.4.6). Catalysed by nucleoside-diphosphate kinase: BLX90_03865.

Reaction sequence 24:
(1) UMP <=> UDP. ATP + UMP <=> ADP + UDP (R00158, EC 2.7.4.22). Catalysed by uridylate kinase: BLX90_05035.
(2) UDP <=> UTP. ATP + UDP <=> ADP + UTP (R00156, EC 2.7.4.6). Catalysed by nucleoside-diphosphate kinase: BLX90_03865.
(3) UTP <=> CTP. ATP + UTP + Ammonia <=> ADP + Orthophosphate + CTP (R00571, EC 6.3.4.2). Catalysed by CTP synthase: BLX90_05975. Alternatively: ATP + UTP + L-Glutamine + H2O <=> ADP + Orthophosphate + CTP + L-Glutamate (R00573, EC 6.3.4.2). Catalysed by CTP synthase: BLX90_05975.
(4) CTP <=> CDP. ATP + CDP <=> ADP + CTP (R00570, EC 2.7.4.6). Catalysed by nucleoside-diphosphate kinase: BLX90_03865.

Reaction sequence 25:
(1) L-Histidine <=> Urocanate. L-Histidine <=> Urocanate + Ammonia (R01168, EC 4.3.1.3). Catalysed by histidine ammonia-lyase: BLX90_17940, BLX90_19810.
(2) Urocanate <=> 4-Imidazolone-5-propanoate. 4-Imidazolone-5-propanoate <=> Urocanate + H2O (R02914, EC 4.2.1.49). Catalysed by urocanate hydratase: BLX90_17950.
(3) 4-Imidazolone-5-propanoate <=> N-Formimino-L-glutamate. 4-Imidazolone-5-propanoate + H2O <=> N-Formimino-L-glutamate (R02288, EC 3.5.2.7). Catalysed by imidazolonepropionase: BLX90_17935.
(4) N-Formimino-L-glutamate <=> N-Formyl-L-glutamate. N-Formimino-L-glutamate + H2O <=> N-Formyl-L-glutamate + Ammonia (R02286, EC 3.5.3.13). Catalysed by formimidoylglutamate deiminase: BLX90_17930.
(5) N-Formyl-L-glutamate <=> L-Glutamate. N-Formyl-L-glutamate + H2O <=> Formate + L-Glutamate (R00525, EC 3.5.1.68). Catalysed by N-formylglutamate deformylase: BLX90_17945.

Reaction sequence 26:
(1) Pantothenate <=> D-4'-Phosphopantothenate. ATP + Pantothenate <=> ADP + D-4'-Phosphopantothenate (R03018, EC 2.7.1.33). Catalysed by type I pantothenate kinase: BLX90_11820.
(2) D-4'-Phosphopantothenate <=> (R)-4'-Phosphopantothenoyl-L-cysteine. CTP + D-4'-Phosphopantothenate + L-Cysteine <=> CMP + Diphosphate + (R)-4'-Phosphopantothenoyl-L-cysteine (R04231, EC 6.3.2.5). Catalysed by phosphopantothenoylcysteine decarboxylase / phosphopantothenate---cysteine ligase: BLX90_13120.
(3) (R)-4'-Phosphopantothenoyl-L-cysteine <=> Pantetheine 4'-phosphate. (R)-4'-Phosphopantothenoyl-L-cysteine <=> Pantetheine 4'-phosphate + CO2 (R03269, EC 4.1.1.36). Catalysed by phosphopantothenoylcysteine decarboxylase / phosphopantothenate---cysteine ligase: BLX90_13120.
(4) Pantetheine 4'-phosphate <=> Dephospho-CoA. ATP + Pantetheine 4'-phosphate <=> Diphosphate + Dephospho-CoA (R03035, EC 2.7.7.3). Catalysed by pantetheine-phosphate adenylyltransferase: BLX90_06255.
(5) Dephospho-CoA <=> CoA. ATP + Dephospho-CoA <=> ADP + CoA (R00130, EC 2.7.1.24). Catalysed by dephospho-CoA kinase: BLX90_11655.

Reaction sequence 27:
(1) Pimeloyl-[acyl-carrier protein] <=> 8-Amino-7-oxononanoate. Pimeloyl-[acyl-carrier protein] + L-Alanine <=> 8-Amino-7-oxononanoate + Acyl-carrier protein + CO2 (R10124, EC 2.3.1.47). Catalysed by 8-amino-7-oxononanoate synthase: BLX90_18710.
(2) New starting compound: Pimeloyl-CoA <=> 8-Amino-7-oxononanoate. Pimeloyl-CoA + L-Alanine <=> 8-Amino-7-oxononanoate + CoA + CO2 (R03210, EC 2.3.1.47). Catalysed by 8-amino-7-oxononanoate synthase: BLX90_18710.
(3) 8-Amino-7-oxononanoate <=> 7,8-Diaminononanoate. S-Adenosyl-L-methionine + 8-Amino-7-oxononanoate <=> S-Adenosyl-4-methylthio-2-oxobutanoate + 7,8-Diaminononanoate (R03231, EC 2.6.1.62). Catalysed by adenosylmethionine---8-amino-7-oxononanoate aminotransferase: BLX90_18720.
(4) 7,8-Diaminononanoate <=> Dethiobiotin. ATP + 7,8-Diaminononanoate + CO2 <=> ADP + Orthophosphate + Dethiobiotin (R03182, EC 6.3.3.3). Catalysed by dethiobiotin synthetase: BLX90_18715.
(5) Dethiobiotin <=> Biotin. Dethiobiotin + Sulfur donor + 2 S-Adenosyl-L-methionine + 2 e- + 2 H+ <=> Biotin + 2 L-Methionine + 2 5'-Deoxyadenosine (R01078, EC 2.8.1.6). Catalysed by biotin synthase: BLX90_18705.

Reaction sequence 28:
(1) D-Galactonate <=> 2-Dehydro-3-deoxy-D-galactonate. D-Galactonate <=> 2-Dehydro-3-deoxy-D-galactonate + H2O (R03033, EC 4.2.1.6). Catalysed by galactonate dehydratase: BLX90_23085.
(2) 2-Dehydro-3-deoxy-D-galactonate <=> 2-Dehydro-3-deoxy-6-phospho-D-galactonate. ATP + 2-Dehydro-3-deoxy-D-galactonate <=> ADP + 2-Dehydro-3-deoxy-6-phospho-D-galactonate (R03387, EC 2.7.1.58). Catalysed by 2-dehydro-3-deoxygalactonokinase: BLX90_01815, BLX90_19890.
(3) 2-Dehydro-3-deoxy-6-phospho-D-galactonate <=> D-Glyceraldehyde 3-phosphate. 2-Dehydro-3-deoxy-6-phospho-D-galactonate <=> Pyruvate + D-Glyceraldehyde 3-phosphate (R01064, EC 4.1.2.21). Catalysed by 2-dehydro-3-deoxyphosphogalactonate aldolase: BLX90_01810.
(4) D-Glyceraldehyde 3-phosphate <=> 3-Phospho-D-glyceroyl phosphate. Reaction R01061 (BLX90_16615), as in step 2 of reaction sequence 16.
(5) 3-Phospho-D-glyceroyl phosphate <=> 3-Phospho-D-glycerate. Reaction R01512 (BLX90_16625), as in step 3 of reaction sequence 16.

Reaction sequence 29:
(1) GTP <=> (8S)-3',8-Cyclo-7,8-dihydroguanosine 5'-triphosphate. GTP + S-Adenosyl-L-methionine + Reduced acceptor <=> (8S)-3',8-Cyclo-7,8-dihydroguanosine 5'-triphosphate + 5'-Deoxyadenosine + L-Methionine + Acceptor (R09394, EC 4.1.99.22). Catalysed by GTP 3',8-cyclase: BLX90_06310.
(2) (8S)-3',8-Cyclo-7,8-dihydroguanosine 5'-triphosphate <=> Precursor Z. (8S)-3',8-Cyclo-7,8-dihydroguanosine 5'-triphosphate + H2O <=> Precursor Z + Diphosphate (R11372, EC 4.6.1.17). Catalysed by cyclic pyranopterin monophosphate synthase: BLX90_06280.
(3) Precursor Z <=> Molybdopterin. Precursor Z + 2 Thiocarboxy-[sulfur-carrier protein] <=> Molybdopterin + 2 Sulfur-carrier protein (R09395, EC 2.8.1.12). Catalysed by molybdopterin synthase catalytic subunit: BLX90_03885.
(4) Molybdopterin <=> Adenylated molybdopterin. ATP + Molybdopterin <=> Diphosphate + Adenylated molybdopterin (R09726, EC 2.7.7.75). Catalysed by molybdopterin adenylyltransferase: BLX90_01415.
(5) Adenylated molybdopterin <=> Molybdoenzyme molybdenum cofactor. Adenylated molybdopterin + Molybdate <=> Molybdoenzyme molybdenum cofactor + AMP + H2O (R09735, EC 2.10.1.1). Catalysed by molybdopterin molybdotransferase: BLX90_06285.

Reaction sequence 30:
(1) IMP <=> N6-(1,2-Dicarboxyethyl)-AMP. GTP + IMP + L-Aspartate <=> GDP + Orthophosphate + N6-(1,2-Dicarboxyethyl)-AMP (R01135, EC 6.3.4.4). Catalysed by adenylosuccinate synthase: BLX90_09700.
(2) N6-(1,2-Dicarboxyethyl)-AMP <=> AMP. N6-(1,2-Dicarboxyethyl)-AMP <=> Fumarate + AMP (R01083, EC 4.3.2.2). Catalysed by adenylosuccinate lyase: BLX90_07015.
(3) AMP <=> ADP. ATP + AMP <=> 2 ADP (R00127, EC 2.7.4.3). Catalysed by adenylate kinase: BLX90_07370.
(4) ADP <=> ATP. ATP + NDP <=> ADP + Nucleoside triphosphate (R00331, EC 2.7.4.6). Catalysed by nucleoside-diphosphate kinase: BLX90_03865.

Reaction sequence 31:
(1) beta-D-Glucose 6-phosphate <=> D-Glucono-1,5-lactone 6-phosphate. Reaction R02736 (BLX90_01285), as in step 1 of reaction sequence 2.
(2) D-Glucono-1,5-lactone 6-phosphate <=> 6-Phospho-D-gluconate. Reaction R02035 (BLX90_01280), as in step 2 of reaction sequence 2.
(3) 6-Phospho-D-gluconate <=> 2-Dehydro-3-deoxy-6-phospho-D-gluconate. 6-Phospho-D-gluconate <=> 2-Dehydro-3-deoxy-6-phospho-D-gluconate + H2O (R02036, EC 4.2.1.12). Catalysed by phosphogluconate dehydratase: BLX90_01275.
(4) 2-Dehydro-3-deoxy-6-phospho-D-gluconate <=> D-Glyceraldehyde 3-phosphate + Pyruvate (R05605, EC 4.1.2.14). Catalysed by 2-dehydro-3-deoxyphosphogluconate aldolase / (4S)-4-hydroxy-2-oxoglutarate aldolase: BLX90_14535.

Reaction sequence 32:
(1) Glycine + Lipoylprotein <=> [Protein]-S8-aminomethyldihydrolipoyllysine + CO2 (R03425, EC 1.4.4.2). Catalysed by glycine cleavage system P protein (glycine dehydrogenase): BLX90_05565.
(2) [Protein]-S8-aminomethyldihydrolipoyllysine + Tetrahydrofolate <=> Dihydrolipoylprotein + 5,10-Methylenetetrahydrofolate + Ammonia (R04125, EC 2.1.2.10). Catalysed by glycine cleavage system T protein (aminomethyltransferase): gcvT (BLX90_05555).
(3) Dihydrolipoylprotein <=> Lipoylprotein. Dihydrolipoylprotein + NAD+ <=> Lipoylprotein + NADH + H+ (R03815, EC 1.8.1.4). Catalysed by dihydrolipoyl dehydrogenase: BLX90_05165, BLX90_10640.
(4) From the substrate of step 2: Glycine + Tetrahydrofolate <=> Ammonia + 5,10-Methylenetetrahydrofolate. Glycine + Tetrahydrofolate + NAD+ <=> 5,10-Methylenetetrahydrofolate + Ammonia + CO2 + NADH + H+ (R01221, EC 1.4.1.27). Catalysed by glycine cleavage system P protein (glycine dehydrogenase): BLX90_05565; dihydrolipoyl dehydrogenase: BLX90_05165, BLX90_10640; glycine cleavage system T protein (aminomethyltransferase): gcvT.

Reaction sequence 33:
(1) 3-Methyl-2-oxobutanoic acid + Acetyl-CoA <=> alpha-Isopropylmalate. alpha-Isopropylmalate + CoA <=> Acetyl-CoA + 3-Methyl-2-oxobutanoic acid + H2O (R01213, EC 2.3.3.13). Catalysed by 2-isopropylmalate synthase: BLX90_08855, BLX90_17195.
(2) alpha-Isopropylmalate => (2R,3S)-3-Isopropylmalate. alpha-Isopropylmalate <=> 2-Isopropylmaleate + H2O (R03968, EC 4.2.1.33). Catalysed by 3-isopropylmalate/(R)-2-methylmalate dehydratase large subunit: BLX90_11025; 3-isopropylmalate/(R)-2-methylmalate dehydratase small subunit: BLX90_11415. Then: (2R,3S)-3-Isopropylmalate <=> 2-Isopropylmaleate + H2O (R04001, EC 4.2.1.33). Catalysed by 3-isopropylmalate/(R)-2-methylmalate dehydratase large subunit: BLX90_11025; 3-isopropylmalate/(R)-2-methylmalate dehydratase small subunit: BLX90_11415.
(3) (2R,3S)-3-Isopropylmalate <=> 4-Methyl-2-oxopentanoate. (2R,3S)-3-Isopropylmalate + NAD+ <=> (2S)-2-Isopropyl-3-oxosuccinate + NADH + H+ (R04426, EC 1.1.1.85). Catalysed by 3-isopropylmalate dehydrogenase: BLX90_11420. Then: 4-Methyl-2-oxopentanoate + CO2 <=> (2S)-2-Isopropyl-3-oxosuccinate (R01652). Non-enzymatic.

Reaction sequence 34 (genes listed for only part of it):
(1) Acetyl-CoA <=> Malonyl-CoA. ATP + Acetyl-CoA + HCO3- <=> ADP + Orthophosphate + Malonyl-CoA (R00742, EC 6.4.1.2). Catalysed by acetyl-CoA carboxylase, biotin carboxylase subunit: BLX90_04810, BLX90_19605; acetyl-CoA carboxylase carboxyl transferase subunit alpha: BLX90_16355; acetyl-CoA carboxylase carboxyl transferase subunit beta: BLX90_11735; acetyl-CoA carboxylase biotin carboxyl carrier protein: BLX90_04815; acetyl-CoA/propionyl-CoA/long-chain acyl-CoA carboxylase, biotin carboxylase, biotin carboxyl carrier protein: BLX90_18035.
(2) Malonyl-CoA <=> Malonyl-[acyl-carrier protein]. Malonyl-CoA + Acyl-carrier protein <=> CoA + Malonyl-[acyl-carrier protein] (R01626, EC 2.3.1.39). Catalysed by [acyl-carrier-protein] S-malonyltransferase: BLX90_03735.
(3) From the substrate of step 1: Acetyl-CoA <=> Acetyl-[acyl-carrier protein]. Reaction R01624.
(4) Acetyl-[acyl-carrier protein] + Malonyl-[acyl-carrier protein] <=> Acetoacetyl-[acp]. Reaction R04355 (BLX90_12345, BLX90_03750, BLX90_05865, BLX90_05870, BLX90_23325), as in step 1 of reaction sequence 1.
- Alternative to steps 3-4: Acetyl-CoA + Malonyl-[acyl-carrier protein] <=> Acetoacetyl-[acp]. Acetyl-CoA + Malonyl-[acyl-carrier protein] <=> Acetoacetyl-[acp] + CoA + CO2 (R10707, EC 2.3.1.180). Catalysed by 3-oxoacyl-[acyl-carrier-protein] synthase III: BLX90_04155, BLX90_18725.

Reaction sequence 35:
(1) Octanoyl-[acp] <=> [Lipoyl-carrier protein E2]-N6-octanoyl-L-lysine. Octanoyl-[acp] + Lipoyl-carrier protein E2 <=> [Lipoyl-carrier protein E2]-N6-octanoyl-L-lysine + Acyl-carrier protein (R12427, EC 2.3.1.181). Catalysed by lipoyl(octanoyl) transferase: BLX90_05700.
(2) [Lipoyl-carrier protein E2]-N6-octanoyl-L-lysine <=> Enzyme N6-(dihydrolipoyl)lysine. [Lipoyl-carrier protein E2]-N6-octanoyl-L-lysine + [Fe-S] cluster scaffold protein carrying a [4Fe-4S]2+ cluster + 2 S-Adenosyl-L-methionine + 2 Reduced [2Fe-2S] ferredoxin + 8 H+ <=> Enzyme N6-(dihydrolipoyl)lysine + [Fe-S] cluster scaffold protein + 2 Hydrogen sulfide + 4 Fe2+ + 2 L-Methionine + 2 5'-Deoxyadenosine + 2 Oxidized [2Fe-2S] ferredoxin (R12423, EC 2.8.1.8). Catalysed by lipoyl synthase: BLX90_05175.
(3) From the substrate of step 1: Octanoyl-[acp] <=> [Glycine cleavage system H]-N6-octanoyl-L-lysine. Octanoyl-[acp] + Glycine cleavage system H <=> [Glycine cleavage system H]-N6-octanoyl-L-lysine + Acyl-carrier protein (R12428, EC 2.3.1.181). Catalysed by lipoyl(octanoyl) transferase: BLX90_05700.
(4) [Glycine cleavage system H]-N6-octanoyl-L-lysine <=> Dihydrolipoylprotein. [Glycine cleavage system H]-N6-octanoyl-L-lysine + [Fe-S] cluster scaffold protein carrying a [4Fe-4S]2+ cluster + 2 S-Adenosyl-L-methionine + 2 Reduced [2Fe-2S] ferredoxin + 8 H+ <=> Dihydrolipoylprotein + [Fe-S] cluster scaffold protein + 2 Hydrogen sulfide + 4 Fe2+ + 2 L-Methionine + 2 5'-Deoxyadenosine + 2 Oxidized [2Fe-2S] ferredoxin (R12424, EC 2.8.1.8). Catalysed by lipoyl synthase: BLX90_05175.

Reaction sequence 36:
(1) GMP <=> Guanosine. GMP + H2O <=> Guanosine + Orthophosphate (R01227, EC 3.1.3.5). Catalysed by 5'/3'-nucleotidase: BLX90_06345; 5'-nucleotidase / UDP-sugar diphosphatase: BLX90_16785.
(2) Guanosine <=> Guanine. Guanosine + Orthophosphate <=> Guanine + alpha-D-Ribose 1-phosphate (R02147, EC 2.4.2.1). Catalysed by purine-nucleoside phosphorylase: BLX90_12255; purine-nucleoside/S-methyl-5'-thioadenosine phosphorylase / adenosine deaminase: BLX90_08605.
(3) Guanine <=> Xanthine. Guanine + H2O <=> Xanthine + Ammonia (R01676, EC 3.5.4.3). Catalysed by guanine deaminase: BLX90_09115.
(4) Xanthine <=> Urate. Reaction R02103 (BLX90_17190, BLX90_17785, BLX90_17185, BLX90_17790, BLX90_09085, BLX90_09090), as in step 7 of reaction sequence 22.

Reaction sequence 37:
(1) 5-(2-Hydroxyethyl)-4-methylthiazole <=> 4-Methyl-5-(2-phosphooxyethyl)thiazole. ATP + 5-(2-Hydroxyethyl)-4-methylthiazole <=> ADP + 4-Methyl-5-(2-phosphooxyethyl)thiazole (R04448, EC 2.7.1.50). Catalysed by hydroxyethylthiazole kinase: BLX90_20780.
(2) New starting compound: 4-Amino-5-hydroxymethyl-2-methylpyrimidine <=> 4-Amino-2-methyl-5-(phosphooxymethyl)pyrimidine. ATP + 4-Amino-5-hydroxymethyl-2-methylpyrimidine <=> ADP + 4-Amino-2-methyl-5-(phosphooxymethyl)pyrimidine (R03471, EC 2.7.1.49). Catalysed by hydroxymethylpyrimidine/phosphomethylpyrimidine kinase: BLX90_20770.

Name of this pathway: Metabolic pathways - Rhizobium sp. Y9
KEGG pathway rhiy01100
